One subsystem of AGORA2 Escherichia coli O113 H21 str CL 3, a genome-scale metabolic model of Escherichia coli O113 H21 str CL 3, version 2.01: 14 reactions and 14 genes.

reaction | equation | compartment | EC | gene rule | PMID
4-amino-5-hydroxymethyl-2-methylpyrimidine synthetase | 5-amino-1-(5-phospho-D-ribosyl)imidazole + Water → 4-Amino-5-hydroxymethyl-2-methylpyrimidine + glycolaldehyde + 0.5 O2 + hydrogenphosphate | cytosol | - | KEM_RS0104150 | -
hydroxymethylpyrimidine kinase (ATP) | 4-Amino-5-hydroxymethyl-2-methylpyrimidine + ATP → 4-Amino-2-methyl-5-phosphomethylpyrimidine + ADP + proton | cytosol | 2.7.1.49 | KEM_RS0123030 | -
phosphomethylpyrimidine kinase | 4-Amino-2-methyl-5-phosphomethylpyrimidine + ATP → 2-Methyl-4-amino-5-hydroxymethylpyrimidine diphosphate + ADP | cytosol | 2.7.4.7 | 1078029.12.4474_18.peg | -
thiamine-phosphate diphosphorylase | 2-Methyl-4-amino-5-hydroxymethylpyrimidine diphosphate + 4-Methyl-5-(2-phosphoethyl)-thiazole + proton → Diphosphate + Thiamin monophosphate | cytosol | 2.5.1.3 | KEM_RS0104155 | -
Thiamin Phosphatase | Water + Thiamin monophosphate → hydrogenphosphate + Thiamin | cytosol | 3.1.3.1, 3.1.3.100, 3.1.3.2 | - | -
thiamine kinase | ATP + Thiamin → ADP + proton + Thiamin monophosphate | cytosol | 2.7.1.89 | KEM_RS0110620 | -
thiamine-phosphate kinase | ATP + Thiamin monophosphate → ADP + Thiamine diphosphate | cytosol | 2.7.4.16 | KEM_RS0106150 | -
Thiamine-phosphate diphosphorylase | 2-Methyl-4-amino-5-hydroxymethylpyrimidine diphosphate + 4-Methyl-5-[2-(phosphonooxy)ethyl]-1,3-thiazole-2-carboxylate + 2 proton ⇌ Carbon dioxide + Diphosphate + Thiamin monophosphate | cytosol | - | 1078029.12.841_5.peg | -
4-amino-2-methyl-5-phosphomethylpyrimidine synthetase | 5-amino-1-(5-phospho-D-ribosyl)imidazole + Water + Nicotinamide adenine dinucleotide → 4-Amino-2-methyl-5-phosphomethylpyrimidine + 2 Formate + 3 proton + Nicotinamide adenine dinucleotide - reduced | cytosol | - | - | -
4-amino-2-methyl-5-phosphomethylpyrimidine synthetase | 5-amino-1-(5-phospho-D-ribosyl)imidazole + S-Adenosyl-L-methionine → 4-Amino-2-methyl-5-phosphomethylpyrimidine + carbon monoxide + 5-Deoxyadenosine + Formate + 2 proton + L-methionine | cytosol | - | 1078029.12.840_16.peg | -
hydroxyethylthiazole kinase | 4-Methyl-5-(2-hydroxyethyl)-thiazole + ATP → 4-Methyl-5-(2-phosphoethyl)-thiazole + ADP + proton | cytosol | 2.7.1.50 | KEM_RS0123025 | -
tRNA uracil 4-sulfurtransferase | Adenylyl-[ThiS protein] + S-sulfanylcysteine-[IscS protein] + Nicotinamide adenine dinucleotide phosphate - reduced ⇌ AMP + HS-[IscS protein] + Nicotinamide adenine dinucleotide phosphate + Thiocarboxy-[ThiS protein] | cytosol | - | 1078029.12.1259_21.peg | -
Thiazole synthase | 1-deoxy-D-xylulose 5-phosphate + Iminoglycine + Thiocarboxy-[ThiS protein] ⇌ 2-[(2R,5Z)-2-Carboxy-4-methylthiazol-5(2H)-ylidene]ethyl phosphate + 2 Water + proton + [ThiS protein] | cytosol | - | 1078029.12.844.peg | -
thiazole phosphate synthesis | ATP + L-cysteine + 1-deoxy-D-xylulose 5-phosphate + L-tyrosine → 4-Hydroxy-benzyl alcohol + 4-Methyl-5-(2-phosphoethyl)-thiazole + L-alanine + AMP + Carbon dioxide + Water + proton + Diphosphate | cytosol | - | unknown gene and KEM_RS0104165 and unknown gene and KEM_RS0104170 and unknown gene and KEM_RS0104160 | -

Subsystem: Thiamine metabolism